fatty acid beta-oxidation I in Phaeodactylum tricornutum
Subsystem of 16bestgem Phaeodactylum tricornutum, a genome-scale metabolic model of Phaeodactylum tricornutum. It holds 6 reactions and 29 genes.

- a 2,3,4-saturated fatty acid + coenzyme A + ATP => a 2,3,4-saturated fatty acyl CoA + diphosphate + AMP in the cytosol. 2,3,4-saturated fatty acyl-CoA synthetase, encoded by (PHATRDRAFT_45510) or (PHATRDRAFT_17720) or (PHATR_54151) or (PHATRDRAFT_20143) or (PHATRDRAFT_12420).
- a 2,3,4-saturated fatty acyl CoA + an oxidized electron-transfer flavoprotein + H+ => a (2E)-2-enoyl-CoA + a reduced electron-transfer flavoprotein in the cytosol. acyl CoA dehydrogenase, encoded by (PHATRDRAFT_42907) or (PHATRDRAFT_20310) or (PHATRDRAFT_22019) or (PHATR_25932).
- a (3Z)-alk-3-enoyl-CoA <=> a (2E)-2-enoyl-CoA in the cytosol. peroxisomal bifunctional enzyme, encoded by (PHATRDRAFT_5527) or (PHATRDRAFT_18064) or (PHATRDRAFT_55069).
- a (2E)-2-enoyl-CoA + H2O => a 2,3,4-saturated (3S)-3-hydroxyacyl-CoA in the cytosol. peroxisomal bifunctional enzyme, encoded by (PHATRDRAFT_35240) or (PHATRDRAFT_54528) or (PHATR_28068) or (PHATRDRAFT_55192 and PHATRDRAFT_54494 and PHATRDRAFT_11811) or (PHATRDRAFT_55192) or (PHATRDRAFT_55069) or (PHATRDRAFT_11811) or (PHATRDRAFT_18064) or (PHATRDRAFT_43519) or (PHATRDRAFT_54494) or (PHATRDRAFT_41928) or (PHATRDRAFT_40988).
- a 2,3,4-saturated (3S)-3-hydroxyacyl-CoA + NAD+ => a 2,3,4-saturated 3-oxoacyl-CoA + NADH + H+ in the cytosol. 3-hydroxyacyl-coenzyme A dehydrogenase, encoded by (PHATRDRAFT_41886) or (PHATRDRAFT_39681) or (PHATRDRAFT_35240) or (PHATR_28068) or (PHATRDRAFT_43519) or (PHATRDRAFT_17487) or (PHATRDRAFT_55069) or (PHATRDRAFT_11318) or (PHATRDRAFT_47942).
- a 2,3,4-saturated 3-oxoacyl-CoA + coenzyme A => a 2,3,4-saturated fatty acyl CoA + acetyl-CoA in the cytosol. beta-ketoacyl-CoA thiolase, encoded by (PHATRDRAFT_41969) or (PHATRDRAFT_45947) or (PHATR_28068) or (PHATRDRAFT_35240) or (PHATRDRAFT_23913) or (PHATRDRAFT_47942).